metaCyc (sthiele/pyasp): Reactions with no subsystem (part 10 of 16)
Organism: an organism or community that the file does not name
3270 reactions.

1773. LACCASE-RXN
   4 a benzenediol: + oxygen: O2 <-> 4 a benzosemiquinone: + 2 H2O: H2O  (CCO-CYTOSOL)

1774. RXN-8332
   2 cis-caffeate: C9H7O4 + oxygen: O2 <-> 2 3-(2-propenoic acid)-o-benzoquinone: C9H5O4 + 2 H2O: H2O  (CCO-CYTOSOL)

1775. RXN-8333
   3-(2-propenoic acid)-o-benzoquinone: C9H5O4 + H2O: H2O <-> H+: H + 3-(2-propenoic acid)-4,6-hydroxy cyclohexa-2,5-dienone: C9H6O5  (CCO-CYTOSOL)

1776. RXN-8334
   H+: H + 3-(2-propenoic acid)-4,6-hydroxy cyclohexa-2,5-dienone: C9H6O5 <-> 3,4,6-trihydroxy-cis-cinnamate: C9H7O5  (CCO-CYTOSOL)

1777. reactive-black-5:hydrogen-peroxide oxidoreductase (RXN-8666)
   4 H+: H + reactive black 5: C26H21N5O19S6 + hydrogen peroxide: H2O2 <-> oxidized reactive black 5: C26H23N5O19S6 + 2 H2O: H2O  (CCO-CYTOSOL)

1778. 1.11.1.15-RXN (_1.11.1.15-RXN)
   2 a protein L-cysteine: C3H6N2OProtein2S + an alkylhydroperoxide: HO2R <-> a protein disulfide: R1Protein2R2R3S2 + H2O: H2O + an alcohol: HOR  (CCO-CYTOSOL)

1779. RXN0-5468
   an alkylhydroperoxide: HO2R + a reduced thioredoxin: <-> an alcohol: HOR + an oxidized thioredoxin: + H2O: H2O  (CCO-CYTOSOL)

1780. aryl hydrocarbon hydroxylase (UNSPECIFIC-MONOOXYGENASE-RXN)
   an organic molecule: HR + a reduced flavoprotein: + oxygen: O2 <-> an alcohol: HOR + an oxidized flavoprotein: + H2O: H2O  (CCO-CYTOSOL)

1781. R4-RXN
   an alkylhydroperoxide: HO2R + NADH: C21H27N7O14P2 <-> an alcohol: HOR + H2O: H2O + NAD+: C21H26N7O14P2  (CCO-CYTOSOL)

1782. 2.3.1.152-RXN (_2.3.1.152-RXN)
   trans-cinnamoyl-beta-D-glucoside: C15H18O7 + an alcohol: HOR <-> beta-D-glucose: C6H12O6 + alkyl cinnamate: C9H7O2R  (CCO-CYTOSOL)

1783. 1.1.99.28-RXN (_1.1.99.28-RXN)
   D-fructose: C6H12O6 + beta-D-glucose: C6H12O6 <-> D-glucono-1,5-lactone: C6H10O6 + D-sorbitol: C6H14O6  (CCO-CYTOSOL)

1784. 2.3.1.103-RXN (_2.3.1.103-RXN)
   2 1-O-sinapoyl-beta-D-glucose: C17H22O10 <-> 1,2-di-O-sinapoyl-beta-D-glucose: C28H32O14 + beta-D-glucose: C6H12O6  (CCO-CYTOSOL)

1785. 2.3.1.143-RXN (_2.3.1.143-RXN)
   1,2,3,6-tetrakis-O-galloyl-beta-D-glucose: C34H28O22 + 1-O-galloyl-beta-D-glucose: C13H16O10 <-> 1,2,3,4,6-pentagalloylglucose: C41H32O26 + beta-D-glucose: C6H12O6  (CCO-CYTOSOL)

1786. 2.3.1.90-RXN (_2.3.1.90-RXN)
   2 1-O-galloyl-beta-D-glucose: C13H16O10 <-> 1-O,6-O-digalloyl-beta-D-glucose: C20H20O14 + beta-D-glucose: C6H12O6  (CCO-CYTOSOL)

1787. 2.3.1.91-RXN (_2.3.1.91-RXN)
   1-O-sinapoyl-beta-D-glucose: C17H22O10 + choline: C5H14NO <-> O-sinapoylcholine: C16H24NO5 + beta-D-glucose: C6H12O6  (CCO-CYTOSOL)

1788. 2.3.1.92-RXN (_2.3.1.92-RXN)
   (S)-malate: C4H4O5 + 1-O-sinapoyl-beta-D-glucose: C17H22O10 <-> sinapoyl-(S)-malate: C15H14O9 + beta-D-glucose: C6H12O6  (CCO-CYTOSOL)

1789. Sucrose:2,1-beta-D-fructan 1-beta-D-fructosyltransferase (INULOSUCRASE-RXN)
   sucrose: C12H22O11 + an inulin: C18H32O16 <-> an inulin: C18H32O16 + beta-D-glucose: C6H12O6  (CCO-CYTOSOL)

1790. N-acetyllactosamine synthase (LACTOSE-SYNTHASE-RXN)
   beta-D-glucose: C6H12O6 + UDP-D-galactose: C15H22N2O17P2 <-> H+: H + lactose: C12H22O11 + UDP: C9H11N2O12P2  (CCO-CYTOSOL)

1791. Enzyme II of the phosphotransferase system (LACTOSEPHOSPHO-RXN)
   a protein-Npi-phospho-L-histidine: C6H8N3O5Protein2P + lactose: C12H22O11 <-> a protein L-histidine: C6H7N3OProtein2 + lactose 6-phosphate: C12H21O14P  (CCO-CYTOSOL)

1792. 2.7.1.69-RXN (_2.7.1.69-RXN)
   a protein-Npi-phospho-L-histidine: C6H8N3O5Protein2P + a sugar: <-> a protein L-histidine: C6H7N3OProtein2 + a sugar phosphate:  (CCO-CYTOSOL)

1793. Protein-Npi-phosphohistidine-sugar phosphotransferase (FRUCTOSEPHOSPHO-RXN)
   D-fructose: C6H12O6 + a protein-Npi-phospho-L-histidine: C6H8N3O5Protein2P <-> a protein L-histidine: C6H7N3OProtein2 + fructose-1-phosphate: C6H11O9P + H2O: H2O  (CCO-CYTOSOL)

1794. rxn12188 (RXN0-5186)
   fructose-1-phosphate: C6H11O9P + H2O: H2O <-> D-fructose: C6H12O6 + phosphate: HO4P  (CCO-CYTOSOL)

1795. 2.4.1.125-RXN (_2.4.1.125-RXN)
   sucrose: C12H22O11 + a 1-6-alpha-D-glucan: <-> D-fructose: C6H12O6 + a 1-6-alpha-D-glucan:  (CCO-CYTOSOL)

1796. AMYLOSUCRASE-RXN
   sucrose: C12H22O11 + a 1,4-alpha-D-glucan: C6H10O5R2 <-> D-fructose: C6H12O6 + a 1,4-alpha-D-glucan: C6H10O5R2  (CCO-CYTOSOL)

1797. 3-KETOGLUCOSIDASE-RXN (_3-KETOGLUCOSIDASE-RXN)
   3'-ketosucrose: C12H20O11 + H2O: H2O <-> D-fructose: C6H12O6 + 3-dehydro-alpha-D-glucose: C6H10O6  (CCO-CYTOSOL)

1798. 3.2.1.153-RXN (_3.2.1.153-RXN)
   an inulin: C18H32O16 <-> D-fructose: C6H12O6 + an inulin: C18H32O16  (CCO-CYTOSOL)

1799. 3.2.1.154-RXN (_3.2.1.154-RXN)
   a levan: <-> D-fructose: C6H12O6 + a levan:  (CCO-CYTOSOL)

1800. xylose isomerase (GLUCISOM-RXN)
   beta-D-glucose: C6H12O6 <-> D-fructose: C6H12O6  (CCO-CYTOSOL)

1801. 4.2.2.16-RXN (_4.2.2.16-RXN)
   a levan: <-> a levan: + di-beta-D-fructofuranose 2,6':2',6-dianhydride: C12H20O10  (CCO-CYTOSOL)

1802. 2.4.1.100-RXN (_2.4.1.100-RXN)
   an inulin: C18H32O16 <-> an inulin: C18H32O16  (CCO-CYTOSOL)

1803. SST (SUCROSE-1F-FRUCTOSYLTRANSFERASE-RXN)
   2 sucrose: C12H22O11 <-> an inulin: C18H32O16 + beta-D-glucose: C6H12O6  (CCO-CYTOSOL)

1804. LEVANSUCRASE-RXN
   sucrose: C12H22O11 + a 2,6-beta-D-fructan: C18H31O16R <-> beta-D-glucose: C6H12O6 + a 2,6-beta-D-fructan: C18H31O16R  (CCO-CYTOSOL)

1805. RXN-9068
   sucrose: C12H22O11 + 6-kestotriose: C18H32O16 <-> beta-D-glucose: C6H12O6 + 6,6-kestotetraose: C24H42O21  (CCO-CYTOSOL)

1806. 2.7.1.142-RXN (_2.7.1.142-RXN)
   beta-D-glucose: C6H12O6 + sn-glycerol-3-phosphate: C3H7O6P <-> beta-D-glucose-6-phosphate: C6H11O9P + glycerol: C3H8O3  (CCO-CYTOSOL)

1807. D-glucose-6-phosphate:F420 1-oxidoreductase (RXN-11283)
   beta-D-glucose-6-phosphate: C6H11O9P + an oxidized factor F420: C19H20N3O11RP <-> 6-phospho-D-glucono-1,5-lactone: C6H9O9P + a reduced cofactor F420: C19H22N3O11RP  (CCO-CYTOSOL)

1808. 1.5.99.9-RXN (_1.5.99.9-RXN)
   5,10-methylene-tetrahydromethanopterin: C31H42N6O16P + an oxidized factor F420: C19H20N3O11RP <-> 5,10-methenyltetrahydromethanopterin: C31H41N6O16P + a reduced cofactor F420: C19H22N3O11RP  (CCO-CYTOSOL)

1809. 2.4.1.216-RXN (_2.4.1.216-RXN)
   phosphate: HO4P + trehalose 6-phosphate: C12H21O14P <-> beta-D-glucose-6-phosphate: C6H11O9P + beta-D-glucose 1-phosphate: C6H11O9P  (CCO-CYTOSOL)

1810. RXN-10639
   alpha-D-glucose 1-phosphate: C6H11O9P <-> beta-D-glucose 1-phosphate: C6H11O9P  (CCO-CYTOSOL)

1811. 2.4.1.230-RXN (_2.4.1.230-RXN)
   alpha-kojibiose: C12H22O11 + phosphate: HO4P <-> alpha-D-glucose: C6H12O6 + beta-D-glucose 1-phosphate: C6H11O9P  (CCO-CYTOSOL)

1812. (1->4)-alpha-D-glucan:(1->4)-alpha-D-glucan 4-alpha-D-glycosyltransferase (RXN-1828)
   a short glucan: + a short glucan: <-> a long-linear glucan: + alpha-D-glucose: C6H12O6  (CCO-CYTOSOL)

1813. 3.2.1.48-RXN (_3.2.1.48-RXN)
   sucrose: C12H22O11 + H2O: H2O <-> beta-D-fructofuranose: C6H12O6 + alpha-D-glucose: C6H12O6  (CCO-CYTOSOL)

1814. MALTODEXGLUCOSID-RXN
   a 1,4-alpha-D-glucan: C6H10O5R2 + H2O: H2O <-> a 1,4-alpha-D-glucan: C6H10O5R2 + alpha-D-glucose: C6H12O6  (CCO-CYTOSOL)

1815. RXN-11182
   H+: H + 3-butenylglucosinolate: C11H18NO9S2 + H2O: H2O <-> 3-butenyl-thiohydroximate-O-sulfate: C5H9NO4S2 + alpha-D-glucose: C6H12O6  (CCO-CYTOSOL)

1816. RXN-11183
   H+: H + 2-propenyl-glucosinolate: C10H16NO9S2 + H2O: H2O <-> 2-propenyl-thiohydroximate-O-sulfate: C4H7NO4S2 + alpha-D-glucose: C6H12O6  (CCO-CYTOSOL)

1817. RXN0-5395
   nigerose: C12H22O11 + H2O: H2O <-> 2 alpha-D-glucose: C6H12O6  (CCO-CYTOSOL)

1818. 2.4.1.11-RXN (_2.4.1.11-RXN)
   UDP-D-glucose: C15H24N2O17P2 + a 1,4-alpha-D-glucan: C6H10O5R2 <-> a 1,4-alpha-D-glucan: C6H10O5R2 + UDP: C9H11N2O12P2  (CCO-CYTOSOL)

1819. RXN0-5413
   UDP-alpha-N-acetyl-D-glucosamine: C17H25N3O17P2 + UDP-[N-acetyl-D-glucosamine]n: <-> poly-beta-1,6-N-acetyl-D-glucosamine: C8H13NO6R1R2 + UDP: C9H11N2O12P2  (CCO-CYTOSOL)

1820. 13-BETA-GLUCAN-SYNTHASE-RXN (_13-BETA-GLUCAN-SYNTHASE-RXN)
   UDP-D-glucose: C15H24N2O17P2 + a 1,3-beta-D-glucan: C18H30O16R2 <-> a 1,3-beta-D-glucan: C18H30O16R2 + UDP: C9H11N2O12P2  (CCO-CYTOSOL)

1821. 2.4.1.101-RXN (_2.4.1.101-RXN)
   alpha-D-mannosyl-1,3-(R1)-beta-D-mannosyl-R2: C12H21O11R + UDP-alpha-N-acetyl-D-glucosamine: C17H25N3O17P2 <-> H+: H + N-acetyl-beta-D-glucosaminyl-1,2-alpha-D-mannosyl-1,3-(R1)-beta-D-mannosyl-R2: C20H34NO16R + UDP: C9H11N2O12P2  (CCO-CYTOSOL)

1822. 1.13.11.10-RXN (_1.13.11.10-RXN)
   oxygen: O2 + 7,8-dihydroxykynurenate: C10H6NO5 <-> 2 H+: H + 5-(3-carboxy-3-oxopropenyl)-4,6-dihydroxypyridine-2-carboxylate: C10H4NO7  (CCO-CYTOSOL)

1823. 1.13.11.14-RXN (_1.13.11.14-RXN)
   oxygen: O2 + 2,3-dihydroxybenzoate: C7H5O4 <-> H+: H + 3-carboxy-2-hydroxymuconate semialdehyde: C7H4O6  (CCO-CYTOSOL)

1824. 1.13.11.16-RXN (_1.13.11.16-RXN)
   3-(2,3-dihydroxyphenyl)propionate: C9H9O4 + oxygen: O2 <-> H+: H + 2-hydroxy-6-oxonona-2,4-diene-1,9-dioate: C9H8O6  (CCO-CYTOSOL)

1825. 1.13.11.25-RXN (_1.13.11.25-RXN)
   oxygen: O2 + 3,4-dihydroxy-9,10-secoandrosta-1,3,5(10)-triene-9,17-dione: C19H24O4 <-> H+: H + 3-hydroxy-5,9,17-trioxo-4,5:9,10-disecoandrosta-1 (10),2-dien-4-oate: C19H23O6  (CCO-CYTOSOL)

1826. 1.13.11.28-RXN (_1.13.11.28-RXN)
   oxygen: O2 + 2,3-dihydroxybenzoate: C7H5O4 <-> 2 H+: H + 2-carboxy-cis,cis-muconate: C7H3O6  (CCO-CYTOSOL)

1827. 1.13.11.38-RXN (_1.13.11.38-RXN)
   oxygen: O2 + 1-hydroxy-2-naphthoate: C11H7O3 <-> H+: H + (3E)-4-(2-carboxyphenyl)-2-oxobut-3-enoate: C11H6O5  (CCO-CYTOSOL)

1828. 4.1.2.34-RXN (_4.1.2.34-RXN)
   (3E)-4-(2-carboxyphenyl)-2-oxobut-3-enoate: C11H6O5 + H2O: H2O <-> 2-formylbenzoate: C8H5O3 + pyruvate: C3H3O3  (CCO-CYTOSOL)

1829. 1.5.1.24-RXN (_1.5.1.24-RXN)
   H2O: H2O + NADP+: C21H25N7O17P3 + N5-(L-1-carboxyethyl)-L-ornithine: C8H16N2O4 <-> H+: H + NADPH: C21H26N7O17P3 + pyruvate: C3H3O3 + L-ornithine: C5H13N2O2  (CCO-CYTOSOL)

1830. 25-DIAMINOVALERATE-AMINOTRANSFERASE-RXN (_25-DIAMINOVALERATE-AMINOTRANSFERASE-RXN)
   L-ornithine: C5H13N2O2 + 2-oxoglutarate: C5H4O5 <-> L-glutamate: C5H8NO4 + 2-keto-ornithine: C5H9NO3  (CCO-CYTOSOL)

1831. 2.6.1.80-RXN (_2.6.1.80-RXN)
   nicotianamine: C12H21N3O6 + 2-oxoglutarate: C5H4O5 <-> L-glutamate: C5H8NO4 + 3''-deamino-3''-oxonicotianamine: C12H17N2O7  (CCO-CYTOSOL)

1832. 2.6.1.82-RXN (_2.6.1.82-RXN)
   putrescine: C4H14N2 + 2-oxoglutarate: C5H4O5 <-> L-glutamate: C5H8NO4 + 1-pyrroline: C4H8N + H2O: H2O  (CCO-CYTOSOL)

1833. 1.5.1.35-RXN (_1.5.1.35-RXN)
   1-pyrroline: C4H8N + NAD+: C21H26N7O14P2 + 2 H2O: H2O <-> 4-aminobutyrate: C4H9NO2 + NADH: C21H27N7O14P2 + 2 H+: H  (CCO-CYTOSOL)

1834. 1.14.13.61-RXN (_1.14.13.61-RXN)
   H+: H + oxygen: O2 + NADH: C21H27N7O14P2 + quinolin-2-ol: C9H7NO <-> H2O: H2O + NAD+: C21H26N7O14P2 + quinolin-2,8-diol: C9H7NO2  (CCO-CYTOSOL)

1835. 1.14.13.62-RXN (_1.14.13.62-RXN)
   H+: H + oxygen: O2 + NADH: C21H27N7O14P2 + quinolin-4-ol: C9H7NO <-> H2O: H2O + NAD+: C21H26N7O14P2 + quinolin-3,4-diol: C9H7NO2  (CCO-CYTOSOL)

1836. 1.14.13.69-RXN (_1.14.13.69-RXN)
   propylene: C3H6 + oxygen: O2 + NADH: C21H27N7O14P2 + H+: H <-> (R)-1,2-epoxypropane: C3H6O + H2O: H2O + NAD+: C21H26N7O14P2  (CCO-CYTOSOL)

1837. 3-5-XYLENOL-METHYLHYDROXYLASE-RXN (_3-5-XYLENOL-METHYLHYDROXYLASE-RXN)
   m-cresol: C7H8O + NADH: C21H27N7O14P2 + oxygen: O2 <-> 3-hydroxybenzyl alcohol: C7H8O2 + NAD+: C21H26N7O14P2 + OH-: HO  (CCO-CYTOSOL)

1838. 3-HYDROXYBENZOATE-6-MONOOXYGENASE-RXN (_3-HYDROXYBENZOATE-6-MONOOXYGENASE-RXN)
   H+: H + oxygen: O2 + NADH: C21H27N7O14P2 + 3-hydroxybenzoate: C7H5O3 <-> H2O: H2O + NAD+: C21H26N7O14P2 + gentisate: C7H5O4  (CCO-CYTOSOL)

1839. alkene epoxygenase (RXN-9957)
   propylene: C3H6 + oxygen: O2 + NADH: C21H27N7O14P2 + H+: H <-> a 1,2-epoxypropane: C3H6O + H2O: H2O + NAD+: C21H26N7O14P2  (CCO-CYTOSOL)

1840. NADH diferric transferrin reductase (DIFFERIC-TRANSFERRIN-REDUCTASE-RXN)
   NAD+: C21H26N7O14P2 + transferrin[Fe(II)]2: <-> NADH: C21H27N7O14P2 + transferrin[Fe(III)]2:  (CCO-CYTOSOL)

1841. R170-RXN
   NADH: C21H27N7O14P2 + Cu2+: Cu <-> H+: H + NAD+: C21H26N7O14P2 + Cu+: Cu  (CCO-CYTOSOL)

1842. FERREDOXIN--NAD+-REDUCTASE-RXN
   NAD+: C21H26N7O14P2 + a reduced ferredoxin: <-> NADH: C21H27N7O14P2 + an oxidized ferredoxin:  (CCO-CYTOSOL)

1843. 1.2.1.32-RXN (_1.2.1.32-RXN)
   2-aminomuconate semialdehyde: C6H6NO3 + NAD+: C21H26N7O14P2 + H2O: H2O <-> 2 H+: H + 2-amino-muconate: C6H5NO4 + NADH: C21H27N7O14P2  (CCO-CYTOSOL)

1844. 1.2.1.40-RXN (_1.2.1.40-RXN)
   (25R)-3alpha,7alpha,12alpha-trihydroxy-5beta-cholestan-26-al: C27H46O4 + NAD+: C21H26N7O14P2 + H2O: H2O <-> (25R)-3alpha,7alpha,12alpha-trihydroxy-5beta-cholestan-26-oate: C27H45O5 + NADH: C21H27N7O14P2 + 2 H+: H  (CCO-CYTOSOL)

1845. 1.2.1.47-RXN (_1.2.1.47-RXN)
   4-trimethylammoniobutanal: C7H16NO + NAD+: C21H26N7O14P2 + H2O: H2O <-> gamma-butyrobetaine: C7H15NO2 + NADH: C21H27N7O14P2 + 2 H+: H  (CCO-CYTOSOL)

1846. CROBETRED-RXN
   a reduced electron acceptor: H2an oxidized electron acceptor + crotono-betaine: C7H13NO2 <-> gamma-butyrobetaine: C7H15NO2 + an oxidized electron acceptor:  (CCO-CYTOSOL)

1847. uracil dehydrogenase (RXN-8646)
   thymine: C5H6N2O2 + H2O: H2O + an oxidized electron acceptor: <-> 5-methyl-barbiturate: C5H5N2O3 + a reduced electron acceptor: H2an oxidized electron acceptor  (CCO-CYTOSOL)

1848. 1.20.99.1-RXN (_1.20.99.1-RXN)
   arsenite: H3O3As + an oxidized electron acceptor: + H2O: H2O <-> arsenate: HO4As + a reduced electron acceptor: H2an oxidized electron acceptor  (CCO-CYTOSOL)

1849. 1.20.98.1-RXN (_1.20.98.1-RXN)
   arsenite: H3O3As + H2O: H2O + 2 an oxidized azurin: <-> arsenate: HO4As + 2 a reduced azurin:  (CCO-CYTOSOL)

1850. 1.3.99.16-RXN (_1.3.99.16-RXN)
   H2O: H2O + an oxidized electron acceptor: + isoquinoline: C9H7N <-> a reduced electron acceptor: H2an oxidized electron acceptor + isoquinolin-2(1H)-one: C9H7NO  (CCO-CYTOSOL)

1851. 1.3.99.17-RXN (_1.3.99.17-RXN)
   H2O: H2O + an oxidized electron acceptor: + quinoline: C9H7N <-> a reduced electron acceptor: H2an oxidized electron acceptor + isoquinolin-2(1H)-one: C9H7NO  (CCO-CYTOSOL)

1852. 1.3.99.18-RXN (_1.3.99.18-RXN)
   H2O: H2O + an oxidized electron acceptor: + quinaldate: C10H6NO2 <-> a reduced electron acceptor: H2an oxidized electron acceptor + kynurenate: C10H5NO3  (CCO-CYTOSOL)

1853. 1.3.99.19-RXN (_1.3.99.19-RXN)
   H2O: H2O + an oxidized electron acceptor: + quinoline-4-carboxylate: C10H6NO2 <-> 2-oxo-1,2-dihydroquinoline-4-carboxylate: C10H6NO3 + a reduced electron acceptor: H2an oxidized electron acceptor  (CCO-CYTOSOL)

1854. 1.3.99.20-RXN (_1.3.99.20-RXN)
   4-hydroxybenzoyl-CoA: C28H36N7O18P3S + a reduced electron acceptor: H2an oxidized electron acceptor <-> benzoyl-CoA: C28H36N7O17P3S + an oxidized electron acceptor: + H2O: H2O  (CCO-CYTOSOL)

1855. 1.3.99.23-RXN (_1.3.99.23-RXN)
   all-trans-13,14-dihydroretinol: C20H32O + an oxidized electron acceptor: <-> retinol: C20H30O + a reduced electron acceptor: H2an oxidized electron acceptor  (CCO-CYTOSOL)

1856. 1.3.99.5-RXN (_1.3.99.5-RXN)
   a 3-oxo-5-alpha-steroid: C19H29OR + an oxidized electron acceptor: <-> a 3-oxo-delta4-steroid: C19H27OR + a reduced electron acceptor: H2an oxidized electron acceptor  (CCO-CYTOSOL)

1857. 2-FUROYL-COA-DEHYDROGENASE-RXN (_2-FUROYL-COA-DEHYDROGENASE-RXN)
   an oxidized electron acceptor: + H2O: H2O + 2-furoyl-CoA: C26H34N7O18P3S <-> a reduced electron acceptor: H2an oxidized electron acceptor + S-(5-hydroxy-2-furoyl)-CoA: C26H33N7O19P3S  (CCO-CYTOSOL)

1858. 2-METHYLACYL-COA-DEHYDROGENASE-RXN (_2-METHYLACYL-COA-DEHYDROGENASE-RXN)
   an oxidized electron acceptor: + S-2-methyl-butyryl-CoA: C26H40N7O17P3S <-> a reduced electron acceptor: H2an oxidized electron acceptor + tigloyl-CoA: C26H38N7O17P3S  (CCO-CYTOSOL)

1859. 1.3.1.52-RXN (_1.3.1.52-RXN)
   S-2-methyl-butyryl-CoA: C26H40N7O17P3S + NAD+: C21H26N7O14P2 <-> tigloyl-CoA: C26H38N7O17P3S + NADH: C21H27N7O14P2 + H+: H  (CCO-CYTOSOL)

1860. 2-MEBUCOA-FAD-RXN (_2-MEBUCOA-FAD-RXN)
   H+: H + S-2-methyl-butyryl-CoA: C26H40N7O17P3S + FAD: C27H30N9O15P2 <-> tigloyl-CoA: C26H38N7O17P3S + FADH2: C27H33N9O15P2  (CCO-CYTOSOL)

1861. lithocholate:FAD oxidoreductase (7alpha-dehydroxylating) (RXN-8659)
   H+: H + lithocholate: C24H39O3 + FAD: C27H30N9O15P2 + H2O: H2O <-> chenodeoxycholate: C24H39O4 + FADH2: C27H33N9O15P2  (CCO-CYTOSOL)

1862. tryptophan 5-halogenase (RXN-11104)
   L-tryptophan: C11H12N2O2 + FAD: C27H30N9O15P2 + chloride: Cl + 2 H+: H <-> 5-chloro-L-tryptophan: C11H11N2O2Cl + FADH2: C27H33N9O15P2  (CCO-CYTOSOL)

1863. 2.1.1.74-RXN (_2.1.1.74-RXN)
   5,10-methylene-THF: C20H23N7O6 + an uncharged tRNA: + FADH2: C27H33N9O15P2 <-> tetrahydrofolate: C19H21N7O6 + a tRNA containing thymine: + FAD: C27H30N9O15P2  (CCO-CYTOSOL)

1864. 2.1.1.19-RXN (_2.1.1.19-RXN)
   dimethylsulfide: C2H6S + 5-methyl-tetrahydrofolate: C20H25N7O6 <-> H+: H + tetrahydrofolate: C19H21N7O6 + trimethyl sulfonium: C3H9S  (CCO-CYTOSOL)

1865. 1.13.11.6-RXN (_1.13.11.6-RXN)
   oxygen: O2 + 3-hydroxyanthranilate: C7H6NO3 <-> aminocarboxymuconate semialdehyde: C7H5NO5 + H+: H  (CCO-CYTOSOL)

1866. 1.13.11.9-RXN (_1.13.11.9-RXN)
   2,5-dihydroxypyridine: C5H5NO2 + oxygen: O2 <-> H+: H + N-formylmaleamate: C5H4NO4  (CCO-CYTOSOL)

1867. 3SC23OALCAL-RXN (_3SC23OALCAL-RXN)
   3-sulfocatechol: C6H5O5S + oxygen: O2 <-> a sulfo-aldehyde intermediate: C6H5O7S + H+: H  (CCO-CYTOSOL)

1868. 5-Amino-4-chloro-2-(2,3-dihydroxyphenyl)-3(2H)-pyridazinone (CHLORIDAZON-CATECHOL-DIOXYGENASE-RXN)
   oxygen: O2 + 5-amino-4-chloro-2-(2,3-dihydroxyphenyl)-3(2H)-pyridazinone: C10H8N3O3Cl <-> 2 H+: H + 5-amino-4-chloro-2-(2-hydroxymuconoyl)-3(2H)-pyridazinone: C10H6N3O5Cl  (CCO-CYTOSOL)

1869. GALLATE-MUCONATE-TRANSFORMATION-RXN
   gallate: C7H5O5 + oxygen: O2 <-> 2 H+: H + 4-carboxy-2-hydroxyhexa-2,4-dienedioate: C7H3O7  (CCO-CYTOSOL)

1870. HEXENEDIOATE-AUTOTRANSFORMATION-RXN
   4-carboxy-2-hydroxyhexa-2,4-dienedioate: C7H3O7 <-> 4-carboxy-2-oxo-3-hexenedioate: C7H3O7  (CCO-CYTOSOL)

1871. 4-CARBOXY-2-OXO-3-HEXENEDIOATE-RXN (_4-CARBOXY-2-OXO-3-HEXENEDIOATE-RXN)
   4-carboxy-2-oxo-3-hexenedioate: C7H3O7 + H2O: H2O <-> 4-carboxy-4-hydroxy-2-oxoadipate: C7H5O8  (CCO-CYTOSOL)

1872. 2-OXOGLUTARATE-ALDOLASE-RXN (_2-OXOGLUTARATE-ALDOLASE-RXN)
   4-carboxy-4-hydroxy-2-oxoadipate: C7H5O8 <-> oxaloacetate: C4H2O5 + pyruvate: C3H3O3  (CCO-CYTOSOL)

1873. 2.6.1.70-RXN (_2.6.1.70-RXN)
   phenylpyruvate: C9H7O3 + L-aspartate: C4H6NO4 <-> L-phenylalanine: C9H11NO2 + oxaloacetate: C4H2O5  (CCO-CYTOSOL)

1874. 4-METHYLOXALOACETATE-ESTERASE-RXN (_4-METHYLOXALOACETATE-ESTERASE-RXN)
   H2O: H2O + oxaloacetate 4-methyl ester: C5H5O5 <-> H+: H + methanol: CH4O + oxaloacetate: C4H2O5  (CCO-CYTOSOL)

1875. RXN-11202
   26,27-dehydrozymosterol: C27H42O + methanol: CH4O <-> 24-alkyl sterol 2: C28H46O2  (CCO-CYTOSOL)

1876. RXN-11203
   26,27-dehydrozymosterol: C27H42O + methanol: CH4O <-> 24-alkyl sterol 3: C28H46O2  (CCO-CYTOSOL)

1877. 2.1.1.90-RXN (_2.1.1.90-RXN)
   H+: H + methanol: CH4O + 5-hydroxybenzimidazolylcobamide: C59H86N13O15PCo <-> Co-methyl-Co-5-hydroxybenzimidazolylcob(I)amide: C60H89N13O15PCo + H2O: H2O  (CCO-CYTOSOL)

1878. bromide peroxidase (RXN-11329)
   an organic molecule: HR + hydrogen bromide: Br + hydrogen peroxide: H2O2 <-> a bromide: RBr + 2 H2O: H2O  (CCO-CYTOSOL)

1879. iodide peroxidase (RXN-11337)
   an organic molecule: HR + hydrogen iodide: I + hydrogen peroxide: H2O2 <-> an iodide: RI + 2 H2O: H2O  (CCO-CYTOSOL)

1880. RXN0-267
   a reduced thioredoxin: + hydrogen peroxide: H2O2 <-> an oxidized thioredoxin: + H2O: H2O  (CCO-CYTOSOL)

1881. 1.17.4.2-RXN (_1.17.4.2-RXN)
   a 2'-deoxyribonucleoside triphosphate: C5H12O12R1P3 + an oxidized thioredoxin: + H2O: H2O <-> a ribonucleoside triphosphate: C5H12O13RP3 + a reduced thioredoxin:  (CCO-CYTOSOL)

1882. 1.8.4.12-RXN (_1.8.4.12-RXN)
   a protein L-methionine: + an oxidized thioredoxin: + H2O: H2O <-> a protein-L-methionine-(R)-S-oxide: + a reduced thioredoxin:  (CCO-CYTOSOL)

1883. 1.8.4.8-RXN (_1.8.4.8-RXN)
   adenosine 3',5'-bisphosphate: C10H11N5O10P2 + sulfite: O3S + an oxidized thioredoxin: <-> phosphoadenosine-5'-phosphosulfate: C10H11N5O13P2S + a reduced thioredoxin:  (CCO-CYTOSOL)

1884. RXN-10873
   (22R,23R)-28-homocastasterone: C29H50O5 + phosphoadenosine-5'-phosphosulfate: C10H11N5O13P2S <-> a (22R,23R)-28-homocastasterone sulfate: C29H46O5R4 + adenosine 3',5'-bisphosphate: C10H11N5O10P2  (CCO-CYTOSOL)

1885. RXN-10878
   24-epibrassinolide: C28H48O6 + phosphoadenosine-5'-phosphosulfate: C10H11N5O13P2S <-> a 24-epibrassinolide sulfate: C28H44O6R4 + adenosine 3',5'-bisphosphate: C10H11N5O10P2  (CCO-CYTOSOL)

1886. RXN-10879
   24-epicathasterone: C28H48O3 + phosphoadenosine-5'-phosphosulfate: C10H11N5O13P2S <-> a 24-epicathasterone sulfate: C28H46O3R2 + adenosine 3',5'-bisphosphate: C10H11N5O10P2  (CCO-CYTOSOL)

1887. RXN-701
   phosphoadenosine-5'-phosphosulfate: C10H11N5O13P2S + NADPH: C21H26N7O17P3 <-> adenosine 3',5'-bisphosphate: C10H11N5O10P2 + H+: H + sulfite: O3S + NADP+: C21H25N7O17P3  (CCO-CYTOSOL)

1888. 1.1.3.32-RXN (_1.1.3.32-RXN)
   S-cheilanthifoline: C19H19NO4 + oxygen: O2 + NADPH: C21H26N7O17P3 + H+: H <-> S-stylopine: C19H17NO4 + 2 H2O: H2O + NADP+: C21H25N7O17P3  (CCO-CYTOSOL)

1889. 1.1.3.34-RXN (_1.1.3.34-RXN)
   R-N-methylcoclaurine: C18H22NO3 + S-N-methylcoclaurine: C18H22NO3 + oxygen: O2 + NADPH: C21H26N7O17P3 + H+: H <-> berbamunine: C36H42N2O6 + 2 H2O: H2O + NADP+: C21H25N7O17P3  (CCO-CYTOSOL)

1890. 1.1.3.35-RXN (_1.1.3.35-RXN)
   H+: H + oxygen: O2 + NADPH: C21H26N7O17P3 + (R)-reticuline: C19H24NO4 <-> 2 H2O: H2O + NADP+: C21H25N7O17P3 + salutaridine: C19H22NO4  (CCO-CYTOSOL)

1891. 1.1.3.36-RXN (_1.1.3.36-RXN)
   H+: H + S-tetrahydrocolumbamine: C20H23NO4 + oxygen: O2 + NADPH: C21H26N7O17P3 <-> S-canadine: C20H21NO4 + 2 H2O: H2O + NADP+: C21H25N7O17P3  (CCO-CYTOSOL)

1892. 1.14.21.2-RXN (_1.14.21.2-RXN)
   H+: H + oxygen: O2 + NADPH: C21H26N7O17P3 + S-scoulerine: C19H21NO4 <-> 2 H2O: H2O + NADP+: C21H25N7O17P3 + S-cheilanthifoline: C19H19NO4  (CCO-CYTOSOL)

1893. calycosin,NADPH:oxygen oxidoreductase (methylenedioxy-bridge-forming) (RXN-11547)
   pratensein: C16H11O6 + NADPH: C21H26N7O17P3 + oxygen: O2 + 2 H+: H <-> 5-hydroxy-pseudobaptigenin: C16H10O6 + NADP+: C21H25N7O17P3 + 2 H2O: H2O  (CCO-CYTOSOL)

1894. 1.14.99.34-RXN (_1.14.99.34-RXN)
   oxygen: O2 + NADPH: C21H26N7O17P3 + 7-O-methylluteone: C21H20O6 <-> H2O: H2O + NADP+: C21H25N7O17P3 + a dihydrofurano derivative:  (CCO-CYTOSOL)

1895. RXN66-282
   squalene: C30H50 + oxygen: O2 + NADPH: C21H26N7O17P3 + H+: H <-> (S)-2,3-epoxysqualene: C30H50O + NADP+: C21H25N7O17P3 + H2O: H2O  (CCO-CYTOSOL)

1896. 1.6.99.12-RXN (_1.6.99.12-RXN)
   H+: H + cob(I)alamin: C62H88N13O14PCo + NADP+: C21H25N7O17P3 + hydrogen cyanide: CHN <-> cyanocob(III)alamin: C63H89N14O14PCo + NADPH: C21H26N7O17P3  (CCO-CYTOSOL)

1897. 1.18.1.2-RXN (_1.18.1.2-RXN)
   a reduced ferredoxin: + NADP+: C21H25N7O17P3 <-> an oxidized ferredoxin: + NADPH: C21H26N7O17P3 + H+: H  (CCO-CYTOSOL)

1898. Adrenodoxin reductase (FLAVONADPREDUCT-RXN)
   a reduced flavodoxin: + NADP+: C21H25N7O17P3 <-> an oxidized flavodoxin: + NADPH: C21H26N7O17P3 + H+: H  (CCO-CYTOSOL)

1899. 1.2.1.45-RXN (_1.2.1.45-RXN)
   2-hydroxy-4-carboxymuconate semialdehyde semiacetal: C7H4O6 + NADP+: C21H25N7O17P3 <-> 2-pyrone-4,6-dicarboxylate: C7H2O6 + NADPH: C21H26N7O17P3 + H+: H  (CCO-CYTOSOL)

1900. PROTOCATECHUATE-3-4-DIOXYGENASE-RXN
   gallate: C7H5O5 + oxygen: O2 <-> H+: H + 2-pyrone-4,6-dicarboxylate: C7H2O6 + H2O: H2O  (CCO-CYTOSOL)

1901. LINOLHYDRO-RXN
   2 H+: H + alpha-linolenate: C18H29O2 + oxygen: O2 <-> 9-hydroperoxyoctadeca-9,11-dienoate: C18H31O4  (CCO-CYTOSOL)

1902. LINOCTA-RXN
   linoleate: C18H31O2 + oxygen: O2 <-> 9-hydroperoxyoctadeca-9,11-dienoate: C18H31O4  (CCO-CYTOSOL)

1903. OXANONEN-RXN
   9-hydroperoxyoctadeca-9,11-dienoate: C18H31O4 <-> 9-oxo-nonanoate: C9H15O3 + c-3-nonenal: C9H16O  (CCO-CYTOSOL)

1904. CISTRANON-RXN
   c-3-nonenal: C9H16O + oxygen: O2 <-> 4-hydroperoxyoctadeca-t-2-nonenal: C9H16O3  (CCO-CYTOSOL)

1905. NONENAL-RXN
   c-3-nonenal: C9H16O <-> t-2-nonenal: C9H16O  (CCO-CYTOSOL)

1906. 1.14.19.1-RXN (_1.14.19.1-RXN)
   2 a ferrocytochrome b5: + stearoyl-CoA: C39H66N7O17P3S + oxygen: O2 + 2 H+: H <-> 2 a ferricytochrome b5: + oleoyl-CoA: C39H64N7O17P3S + 2 H2O: H2O  (CCO-CYTOSOL)

1907. NADH 5alpha-reductase (CYTOCHROME-B5-REDUCTASE-RXN)
   2 a ferricytochrome b5: + NADH: C21H27N7O14P2 <-> 2 a ferrocytochrome b5: + NAD+: C21H26N7O14P2  (CCO-CYTOSOL)

1908. 1.2.1.53-RXN (_1.2.1.53-RXN)
   (4-hydroxyphenyl)acetaldehyde: C8H8O2 + NAD+: C21H26N7O14P2 + H2O: H2O <-> 2 H+: H + NADH: C21H27N7O14P2 + 4-hydroxyphenylacetate: C8H7O3  (CCO-CYTOSOL)

1909. 1.2.1.54-RXN (_1.2.1.54-RXN)
   H2O: H2O + NAD+: C21H26N7O14P2 + 4-guanidinobutyraldehyde: C5H12N3O <-> 2 H+: H + NADH: C21H27N7O14P2 + 4-guanidinobutyrate: C5H11N3O2  (CCO-CYTOSOL)

1910. 1.2.1.61-RXN (_1.2.1.61-RXN)
   H2O: H2O + NAD+: C21H26N7O14P2 + 4-hydroxymuconic semialdehyde: C6H5O4 <-> 2 H+: H + 2-maleylacetate: C6H4O5 + NADH: C21H27N7O14P2  (CCO-CYTOSOL)

1911. 1.2.1.62-RXN (_1.2.1.62-RXN)
   4-sulfobenzaldehyde: C7H5O4S + H2O: H2O + NAD+: C21H26N7O14P2 <-> 2 H+: H + NADH: C21H27N7O14P2 + 4-sulfobenzoate: C7H4O5S  (CCO-CYTOSOL)

1912. 1.2.1.65-RXN (_1.2.1.65-RXN)
   H2O: H2O + NAD+: C21H26N7O14P2 + salicylaldehyde: C7H6O2 <-> 2 H+: H + NADH: C21H27N7O14P2 + salicylate: C7H5O3  (CCO-CYTOSOL)

1913. 1.2.1.67-RXN (_1.2.1.67-RXN)
   H2O: H2O + NAD+: C21H26N7O14P2 + vanillin: C8H8O3 <-> 2 H+: H + NADH: C21H27N7O14P2 + vanillate: C8H7O4  (CCO-CYTOSOL)

1914. 2-OXOALDEHYDE-DEHYDROGENASE-NAD+-RXN (_2-OXOALDEHYDE-DEHYDROGENASE-NAD+-RXN)
   2-oxoaldehyde: C2HO2R + H2O: H2O + NAD+: C21H26N7O14P2 <-> a 2-oxo acid: C2O3R + NADH: C21H27N7O14P2 + H+: H  (CCO-CYTOSOL)

1915. R-DEHYDROPANTOATE-DEHYDROGENASE-RXN (_45__DEHYDROPANTOATE-DEHYDROGENASE-RXN)
   H2O: H2O + NAD+: C21H26N7O14P2 + (R)-4-Dehydropantoate: C6H9O4 <-> 2 H+: H + NADH: C21H27N7O14P2 + (R)-3,3-dimethylmalate: C6H8O5  (CCO-CYTOSOL)

1916. PRDABST-RXN
   H+: H + D-proline: C5H9NO2 + NADH: C21H27N7O14P2 <-> 5-aminopentanoate: C5H11NO2 + NAD+: C21H26N7O14P2  (CCO-CYTOSOL)

1917. 1.3.1.18-RXN (_1.3.1.18-RXN)
   NAD+: C21H26N7O14P2 + 7,8-dihydro-7,8-dihydroxykynurenate: C10H7NO5 <-> NADH: C21H27N7O14P2 + 7,8-dihydroxykynurenate: C10H6NO5  (CCO-CYTOSOL)

1918. 1.3.1.29-RXN (_1.3.1.29-RXN)
   cis naphthalene dihydrodiol: C10H10O2 + NAD+: C21H26N7O14P2 <-> naphthalene-1,2-diol: C10H8O2 + NADH: C21H27N7O14P2 + H+: H  (CCO-CYTOSOL)

1919. 1.3.1.49-RXN (_1.3.1.49-RXN)
   NAD+: C21H26N7O14P2 + (+)-cis-3,4-dihydrophenanthrene-3,4-diol: C14H12O2 <-> H+: H + NADH: C21H27N7O14P2 + phenanthrene-3,4-diol: C14H10O2  (CCO-CYTOSOL)

1920. 1.3.1.60-RXN (_1.3.1.60-RXN)
   NAD+: C21H26N7O14P2 + cis-1,2-dihydroxy-1,2-dihydrodibenzothiophene: C12H10O2S <-> H+: H + NADH: C21H27N7O14P2 + 1,2-dihydroxydibenzothiophene: C12H8O2S  (CCO-CYTOSOL)

1921. 1.3.1.62-RXN (_1.3.1.62-RXN)
   pimeloyl-CoA: C28H41N7O19P3S + NAD+: C21H26N7O14P2 <-> H+: H + NADH: C21H27N7O14P2 + 6-carboxyhex-2-enoyl-CoA: C28H39N7O19P3S  (CCO-CYTOSOL)

1922. 1.3.1.64-RXN (_1.3.1.64-RXN)
   phthalate 3,4-cis-dihydrodiol: C8H6O6 + NAD+: C21H26N7O14P2 <-> H+: H + NADH: C21H27N7O14P2 + 4,5-dihydroxyphthalate: C8H4O6  (CCO-CYTOSOL)

1923. 1.3.1.66-RXN (_1.3.1.66-RXN)
   NAD+: C21H26N7O14P2 + cis-1,2-dihydro-3-ethylcatechol: C8H12O2 <-> H+: H + NADH: C21H27N7O14P2 + 3-ethylcatechol: C8H10O2  (CCO-CYTOSOL)

1924. 1.3.1.9-RXN (_1.3.1.9-RXN)
   an acyl-[acp]: COa holo-[acp]R + NAD+: C21H26N7O14P2 <-> NADH: C21H27N7O14P2 + a trans-delta2-enoyl-acyl-[acp]: C4H4Oa holo-[acp]R  (CCO-CYTOSOL)

1925. 1-acyl-2-oleoyl-sn-glycero-3-phosphocholine:NAD+ delta12-oxidoreductase (PHOSPHATIDYLCHOLINE-DESATURASE-RXN)
   NAD+: C21H26N7O14P2 + 1-acyl-2-oleoyl-sn-glycero-3-phosphocholine: C27H52NO8RP <-> H+: H + NADH: C21H27N7O14P2 + 1-acyl-2-linoleoyl-sn-glycero-3-phosphocholine: C27H50NO8RP  (CCO-CYTOSOL)

1926. acyl-CoA:NAD+ trans-2-oxidoreductase (TRANS-2-ENOYL-COA-REDUCTASE-NAD+-RXN)
   an acyl-CoA: C22H31N7O17RP3S + NAD+: C21H26N7O14P2 <-> a trans-2-enoyl-CoA: C25H39N7O17RP3S + NADH: C21H27N7O14P2 + H+: H  (CCO-CYTOSOL)

1927. 1.5.1.15-RXN (_1.5.1.15-RXN)
   5,10-methylene-THF: C20H23N7O6 + NAD+: C21H26N7O14P2 <-> 5,10-methenyltetrahydrofolate: C20H22N7O6 + NADH: C21H27N7O14P2  (CCO-CYTOSOL)

1928. 1.5.1.20-RXN (_1.5.1.20-RXN)
   5-methyl-tetrahydrofolate: C20H25N7O6 + NAD+: C21H26N7O14P2 <-> 5,10-methylene-THF: C20H23N7O6 + H+: H + NADH: C21H27N7O14P2  (CCO-CYTOSOL)

1929. 5,10-Methylenetetrahydrofolate:dCMP C-methyltransferase (DEOXYCYTIDYLATE-C-METHYLTRANSFERASE-RXN)
   5,10-methylene-THF: C20H23N7O6 + dCMP: C9H12N3O7P <-> H+: H + 7,8-dihydrofolate: C19H20N7O6 + deoxy-5-methylcytidylate: C10H14N3O7P  (CCO-CYTOSOL)

1930. 2-OCTAPRENYL-6-METHOXYPHENOL-HYDROX-RXN (_2-OCTAPRENYL-6-METHOXYPHENOL-HYDROX-RXN)
   4 H+: H + 2-octaprenyl-6-methoxyphenol: C47H72O2 + oxygen: O2 <-> 2-octaprenyl-6-methoxy-1,4-benzoquinol: C47H74O3 + H2O: H2O  (CCO-CYTOSOL)

1931. 1.14.15.6-RXN (_1.14.15.6-RXN)
   oxygen: O2 + a reduced adrenal ferredoxin: + cholesterol: C27H46O <-> H2O: H2O + an oxidized adrenal ferredoxin: + 4-methylpentanal: C6H12O + pregnenolone: C21H32O2  (CCO-CYTOSOL)

1932. (+)-camphor,reduced-rubredoxin:oxygen oxidoreductase (1,2-lactonizing) (CAMPHOR-12-MONOOXYGENASE-RXN)
   oxygen: O2 + a reduced rubredoxin: + 2,5-diketocamphane: C10H14O2 <-> H2O: H2O + an oxidized rubredoxin: + 5-oxo-1,2-campholide: C10H14O3  (CCO-CYTOSOL)

1933. 1.15.1.2-RXN (_1.15.1.2-RXN)
   superoxide: O2 + a reduced rubredoxin: + 2 H+: H <-> hydrogen peroxide: H2O2 + an oxidized rubredoxin:  (CCO-CYTOSOL)

1934. aryl-aldehyde:oxygen oxidoreductase (RXN-8088)
   benzaldehyde: C7H6O + oxygen: O2 + H2O: H2O <-> H+: H + benzoate: C7H5O2 + hydrogen peroxide: H2O2  (CCO-CYTOSOL)

1935. Benzoylagmatine amidohydrolase (ACYLAGMATINE-AMIDASE-RXN)
   H2O: H2O + benzoylagmatine: C12H19N4O <-> agmatine: C5H16N4 + benzoate: C7H5O2  (CCO-CYTOSOL)

1936. rxn01031 (DIGUANIDINOBUTANASE-RXN)
   H2O: H2O + 1,4-diguanidinobutane: C6H18N6 <-> urea: CH4N2O + agmatine: C5H16N4  (CCO-CYTOSOL)

1937. N-Amidino-L-aspartate amidinohydrolase (AMIDINOASPARTASE-RXN)
   H2O: H2O + N-amidino-L-aspartate: C5H8N3O4 <-> urea: CH4N2O + L-aspartate: C4H6NO4  (CCO-CYTOSOL)

1938. 3.5.1.26-RXN (_3.5.1.26-RXN)
   N4-(beta-N-acetyl-D-glucosaminyl)-L-asparagine: C12H21N3O8 + H2O: H2O <-> H+: H + N-acetyl-beta-glucosaminylamine: C8H16N2O5 + L-aspartate: C4H6NO4  (CCO-CYTOSOL)

1939. N-acetylaspartate amidohydrolase (ASPARTOACYLASE-RXN)
   H2O: H2O + N-acyl-L-aspartate: C5H6NO5R <-> L-aspartate: C4H6NO4 + a carboxylate: CO2R  (CCO-CYTOSOL)

1940. BtChoEase (CHOLINESTERASE-RXN)
   an acylcholine: C6H13NO2R + H2O: H2O <-> choline: C5H14NO + a carboxylate: CO2R  (CCO-CYTOSOL)

1941. 2.7.8.24-RXN (_2.7.8.24-RXN)
   choline: C5H14NO + a CDP-diacylglycerol: C14H17N3O15R2R1P2 <-> a phosphatidylcholine: C10H18NO8R1R2P + CMP: C9H12N3O8P  (CCO-CYTOSOL)

1942. RXN0-5128
   a lipopolysaccharide: C205H366N3O117P5 + CMP-3-deoxy-D-manno-octulosonate: C17H24N3O15P <-> KDOIII-lipopolysaccharide: + CMP: C9H12N3O8P  (CCO-CYTOSOL)

1943. 2.4.99.1-RXN (_2.4.99.1-RXN)
   beta-D-galactosyl-1,4-N-acetyl-beta-D-glucosamine: C14H25NO11 + CMP-N-acetylneuraminate: C20H29N4O16P <-> H+: H + alpha-N-acetylneuraminyl-2,6-beta-D-galactosyl-1,4-N-acetyl-beta-D-glucosamine: C25H41N2O19 + CMP: C9H12N3O8P  (CCO-CYTOSOL)

1944. 2.4.99.10-RXN (_2.4.99.10-RXN)
   beta-D-galactosyl-1,4-N-acetyl-beta-D-glucosaminyl-1,3-beta-D-galactosyl-1,4-beta-D-glucosylceramide: C45H79N2O23R + CMP-N-acetylneuraminate: C20H29N4O16P <-> alpha-N-acetylneuraminyl-2,3-beta-D-galactosyl-1,4-N-acetyl-beta-D-glucosaminyl-1,3-beta-D-galactosyl-1,4-D-glucosylceramide: C56H96N3O31R + CMP: C9H12N3O8P  (CCO-CYTOSOL)

1945. 2.4.99.11-RXN (_2.4.99.11-RXN)
   beta-D-galactosyl-(1->4)-D-glucosylceramide: C31H56NO13R + CMP-N-acetylneuraminate: C20H29N4O16P <-> alpha-N-Acetylneuraminyl-2,6-beta-galactosyl-1,4-beta-D-glucosylceramide: C42H73N2O21R + CMP: C9H12N3O8P  (CCO-CYTOSOL)

1946. 2.4.99.2-RXN (_2.4.99.2-RXN)
   D-galactosyl-N-acetyl-D-galactosaminyl-(N-acetylneuraminyl)-D-galactosyl-D-glucosylceramide: C56H96N3O31R + CMP-N-acetylneuraminate: C20H29N4O16P <-> N-acetylneuraminyl-D-galactosyl-N-acetyl-D-galactosaminyl-(N-acetylneuraminyl)-D-galactosyl-D-glucosylceramide: C67H113N4O39R + CMP: C9H12N3O8P  (CCO-CYTOSOL)

1947. 2.4.99.3-RXN (_2.4.99.3-RXN)
   glycano-1,3-(N-acetyl-alpha-D-galactosaminyl)-glycoprotein: C13H22NO12R + CMP-N-acetylneuraminate: C20H29N4O16P <-> glycano-(2,6-alpha-N-acetylneuraminyl)-(N-acetyl-D-galactosaminyl)-glycoprotein: C24H39N2O20R + CMP: C9H12N3O8P  (CCO-CYTOSOL)

1948. 2.4.99.4-RXN (_2.4.99.4-RXN)
   beta-D-galactosyl-1,3-N-acetyl-D-galactosaminyl-[glycoprotein]: C14H24NO11a glycoprotein + CMP-N-acetylneuraminate: C20H29N4O16P <-> alpha-N-acetylneuraminyl-2,3-beta-D-galactosyl-1,3-N-acetyl-alpha-D-galactosaminyl-R: C25H41N2O19R + CMP: C9H12N3O8P  (CCO-CYTOSOL)

1949. 2.4.99.5-RXN (_2.4.99.5-RXN)
   1,2-diacyl-3-beta-D-galactosyl-sn-glycerol: C11H16O10R1R2 + CMP-N-acetylneuraminate: C20H29N4O16P <-> 1,2-diacyl-3-[3-(alpha-D-N-acetylneuraminyl)-beta-D-galactosyl]-sn-glycerol: C22H33NO18R1R2 + CMP: C9H12N3O8P  (CCO-CYTOSOL)

1950. 2.4.99.6-RXN (_2.4.99.6-RXN)
   beta-D-galactosyl-1,4-N-acetyl-beta-D-glucosaminyl-[glycoprotein]: C14H24NO11a glycoprotein + CMP-N-acetylneuraminate: C20H29N4O16P <-> alpha-N-acetylneuraminyl-2,3-beta-D-galactosyl-1,4-N-acetyl-D-glucosaminyl-glycoprotein: C25H41N2O19a glycoprotein + CMP: C9H12N3O8P  (CCO-CYTOSOL)

1951. 2.4.99.7-RXN (_2.4.99.7-RXN)
   alpha-N-acetylneuraminyl-(2->3)-beta-D-galactosyl-(1->3)-N-acetyl-D-galactosaminyl-R: C25H41N2O19R + CMP-N-acetylneuraminate: C20H29N4O16P <-> alpha-N-acetylneuraminyl-(2->3)-beta-D-galactose-(1->3)-(alpha-N-acetylneuraminyl-(2->6))-N-acetyl-D-galactosaminyl-R: C36H58N3O27R + CMP: C9H12N3O8P  (CCO-CYTOSOL)

1952. 2.4.99.8-RXN (_2.4.99.8-RXN)
   alpha-N-acetylneuraminyl-2,3-beta-D-galactosyl-R: C17H28NO14R + CMP-N-acetylneuraminate: C20H29N4O16P <-> alpha-N-acetylneuraminyl-2,8-alpha-N-acetylneuraminyl-2,3-beta-D-galactosyl-R: C28H45N2O22R + CMP: C9H12N3O8P  (CCO-CYTOSOL)

1953. 2.4.99.9-RXN (_2.4.99.9-RXN)
   beta-D-galactosyl-(1->4)-D-glucosylceramide: C31H56NO13R + CMP-N-acetylneuraminate: C20H29N4O16P <-> N-acetylneuraminyl-2,3-alpha-D-galactosyl-1,4-beta-D-glucosylceramide: C42H73N2O21R + CMP: C9H12N3O8P  (CCO-CYTOSOL)

1954. 2.7.8.10-RXN (_2.7.8.10-RXN)
   sphingosine: C18H38NO2 + CDP-choline: C14H25N4O11P2 <-> H+: H + sphingosyl-phosphocholine: C23H50N2O5P + CMP: C9H12N3O8P  (CCO-CYTOSOL)

1955. 2.7.8.11-RXN (_2.7.8.11-RXN)
   a CDP-diacylglycerol: C14H17N3O15R2R1P2 + myo-inositol: C6H12O6 <-> an L-1-phosphatidyl-inositol: C11H17O13R2P + CMP: C9H12N3O8P  (CCO-CYTOSOL)

1956. 2.7.8.12-RXN (_2.7.8.12-RXN)
   poly (glycerol phosphate): C8H20O18R1P3 + CDP-glycerol: C12H19N3O13P2 <-> poly (glycerol phosphate): C8H20O18R1P3 + CMP: C9H12N3O8P  (CCO-CYTOSOL)

1957. 2.7.8.14-RXN (_2.7.8.14-RXN)
   CDP-ribitol: C14H23N3O15P2 + poly(ribitol phosphate): C15H34O24R1P3 <-> CMP: C9H12N3O8P + poly(ribitol phosphate): C15H34O24R1P3  (CCO-CYTOSOL)

1958. 2.7.8.22-RXN (_2.7.8.22-RXN)
   1-alkenyl-2-acylglycerol: C6H8O4R2 + CDP-choline: C14H25N4O11P2 <-> plasmenylcholine: C11H21NO7R2P + CMP: C9H12N3O8P  (CCO-CYTOSOL)

1959. CDP-choline:N-acylsphingosine cholinephosphotransferase (CERAMIDE-CHOLINEPHOSPHOTRANSFERASE-RXN)
   a sphingosine-containing ceramide: C19H36NO3R + CDP-choline: C14H25N4O11P2 <-> a sphingomyelin: C24H49N2O6R1P + CMP: C9H12N3O8P  (CCO-CYTOSOL)

1960. 3.1.4.40-RXN (_3.1.4.40-RXN)
   a CMP-N-acylneuraminate: C19H28N4O16RP + H2O: H2O <-> 2 H+: H + N-acylneuraminate: C10H16NO9R + CMP: C9H12N3O8P  (CCO-CYTOSOL)

1961. CDP diacylglycerol hydrolase (CDPDIGLYPYPHOSPHA-RXN)
   a CDP-diacylglycerol: C14H17N3O15R2R1P2 + H2O: H2O <-> a 1,2-diacylglycerol-3-phosphate: C5H5O8R1R2P + CMP: C9H12N3O8P + 2 H+: H  (CCO-CYTOSOL)

1962. ADPRibase-Mn (RXN-9614)
   CDP-choline: C14H25N4O11P2 + H2O: H2O <-> 2 H+: H + CMP: C9H12N3O8P + phosphoryl-choline: C5H13NO4P  (CCO-CYTOSOL)

1963. 2.7.7.15-RXN (_2.7.7.15-RXN)
   H+: H + phosphoryl-choline: C5H13NO4P + CTP: C9H12N3O14P3 <-> CDP-choline: C14H25N4O11P2 + diphosphate: HO7P2  (CCO-CYTOSOL)

1964. 2.7.1.80-RXN (_2.7.1.80-RXN)
   L-serine: C3H7NO3 + diphosphate: HO7P2 <-> H+: H + phosphate: HO4P + 3-phospho-L-serine: C3H6NO6P  (CCO-CYTOSOL)

1965. 1.14.99.31-RXN (_1.14.99.31-RXN)
   myristoyl-CoA: C35H58N7O17P3S + NAD(P)H: HNAD(P)+ + H+: H + oxygen: O2 <-> (E)-11-tetradecenoyl-CoA: C35H56N7O17P3S + NAD(P)+: + 2 H2O: H2O  (CCO-CYTOSOL)

1966. RXN66-26
   5alpha-cholesta-7,24-dien-3beta-ol: C27H44O + NAD(P)H: HNAD(P)+ + oxygen: O2 <-> 7-dehydrodesmosterol: C27H42O + NAD(P)+: + 2 H2O: H2O  (CCO-CYTOSOL)

1967. 1.14.99.32-RXN (_1.14.99.32-RXN)
   myristoyl-CoA: C35H58N7O17P3S + NAD(P)H: HNAD(P)+ + H+: H + oxygen: O2 <-> (Z)-11-tetradecenoyl-CoA: C35H56N7O17P3S + NAD(P)+: + 2 H2O: H2O  (CCO-CYTOSOL)

1968. 1.14.99.33-RXN (_1.14.99.33-RXN)
   linoleate: C18H31O2 + oxygen: O2 + NAD(P)H: HNAD(P)+ <-> crepenynate: C18H29O2 + NAD(P)+: + H2O: H2O  (CCO-CYTOSOL)

1969. 1.17.1.1-RXN (_1.17.1.1-RXN)
   CDP-4-dehydro-6-deoxy-D-glucose: C15H21N3O15P2 + NAD(P)H: HNAD(P)+ <-> CDP-4-dehydro-3,6-dideoxy-D-glucose: C15H21N3O14P2 + NAD(P)+: + H2O: H2O  (CCO-CYTOSOL)

1970. NAD(P)+-rubredoxin oxidoreductase (RUBREDOXIN--NADP+-REDUCTASE-RXN)
   NAD(P)+: + a reduced rubredoxin: <-> NAD(P)H: HNAD(P)+ + an oxidized rubredoxin:  (CCO-CYTOSOL)

1971. 1.3.1.77-RXN (_1.3.1.77-RXN)
   a flavan-3-ol: C15H12O5R1R2 + 2 NAD(P)+: <-> an anthocyanidin: C15H9O5R1R2 + 2 NAD(P)H: HNAD(P)+  (CCO-CYTOSOL)

1972. 2.4.1.115-RXN (_2.4.1.115-RXN)
   UDP-D-glucose: C15H24N2O17P2 + an anthocyanidin: C15H9O5R1R2 <-> an anthocyanidin-3-O-D-glucoside: C21H19O10R2 + UDP: C9H11N2O12P2  (CCO-CYTOSOL)

1973. 2.4.1.102-RXN (_2.4.1.102-RXN)
   beta-D-galactosyl-1,3-N-acetyl-D-galactosaminyl-[glycoprotein]: C14H24NO11a glycoprotein + UDP-alpha-N-acetyl-D-glucosamine: C17H25N3O17P2 <-> beta-D-galactosyl-1,3-(N-acetyl-D-glucosaminyl-1,6)-N-acetyl-D-galactosaminyl-R: C22H37N2O16a glycoprotein + H+: H + UDP: C9H11N2O12P2  (CCO-CYTOSOL)